One subsystem of GCA_030296915.1 (dienerlab/2026_strain_course), a genome-scale metabolic model of an organism or community that the file does not name: 12 reactions and 3 genes.

- L-Tyrosine + 4-methylthio 2-oxobutyrate <-> L-Methionine + p-hydroxyphenylpyruvate in the cytosol. methionine aminotransferase (EC 2.6.1.1, 2.6.1.57, 2.6.1.5, 2.6.1.27), encoded by AP028031_1_2245 or AP028031_1_2502 or AP028031_1_968.
- L-Glutamate + 4-methylthio 2-oxobutyrate <-> 2-Oxoglutarate + L-Methionine in the cytosol. 2-keto-4-methylthiobutyrate transamination (EC 2.6.1.1, 2.6.1.57, 2.6.1.27), encoded by AP028031_1_2245 or AP028031_1_2502 or AP028031_1_968. KEGG R07396; MetaNetX MNXR95923.
- 2-Oxoglutarate + L-Aspartate <-> L-Glutamate + Oxaloacetate in the cytosol. L-Aspartate:2-oxoglutarate aminotransferase (EC 2.6.1.1, 2.6.1.57, 2.6.1.27), encoded by AP028031_1_2245 or AP028031_1_2502 or AP028031_1_968. KEGG R00355; MetaNetX MNXR96079.
- 2-Oxoglutarate + L-Tryptophan <-> L-Glutamate + Indolepyruvate in the cytosol. L-Tryptophan:2-oxoglutarate aminotransferase (EC 2.6.1.1, 2.6.1.57, 2.6.1.27), encoded by AP028031_1_2245 or AP028031_1_2502 or AP028031_1_968. KEGG R00684; MetaNetX MNXR104947.
- 2-Oxoglutarate + L-Phenylalanine <-> L-Glutamate + Phenylpyruvate in the cytosol. L-Phenylalanine:2-oxoglutarate aminotransferase (EC 2.6.1.1, 2.6.1.57, 2.6.1.27), encoded by AP028031_1_2245 or AP028031_1_2502 or AP028031_1_968. MetaNetX MNXR102631.
- 2-Oxoglutarate + L-Tyrosine <-> L-Glutamate + p-hydroxyphenylpyruvate in the cytosol. L-Tyrosine:2-oxoglutarate aminotransferase (EC 2.6.1.1, 2.6.1.57, 2.6.1.27), encoded by AP028031_1_2245 or AP028031_1_2502 or AP028031_1_968. KEGG R00734; MetaNetX MNXR105000.
- 2-Oxoglutarate + L-Cysteine <-> L-Glutamate + Mercaptopyruvate in the cytosol. L-Cysteine:2-oxoglutarate aminotransferase (EC 2.6.1.1, 2.6.1.57, 2.6.1.27), encoded by AP028031_1_2245 or AP028031_1_2502 or AP028031_1_968. KEGG R00895, R00896; MetaNetX MNXR96990.
- 2-Oxoglutarate + L-Cysteate <-> L-Glutamate + 3-Sulfopyruvate in the cytosol. L-Cysteate:2-oxoglutarate aminotransferase (EC 2.6.1.1, 2.6.1.57, 2.6.1.27), encoded by AP028031_1_2245 or AP028031_1_2502 or AP028031_1_968. KEGG R02433; MetaNetX MNXR95161.
- 2-Oxoglutarate + 3-Sulfinoalanine <-> L-Glutamate + 3-Sulfinopyruvate in the cytosol. 3-Sulfino-L-alanine:2-oxoglutarate aminotransferase (EC 2.6.1.1, 2.6.1.57, 2.6.1.27), encoded by AP028031_1_2245 or AP028031_1_2502 or AP028031_1_968. KEGG R02619; MetaNetX MNXR107620.
- 2-Oxoglutarate + 5-Hydroxy-L-tryptophan <-> L-Glutamate + 5-Hydroxyindolepyruvate in the cytosol. 5-Hydroxy-L-tryptophan:2-oxoglutarate aminotransferase (EC 2.6.1.1, 2.6.1.57, 2.6.1.27), encoded by AP028031_1_2245 or AP028031_1_2502 or AP028031_1_968. MetaNetX MNXR107675.
- 2-Oxoglutarate + (2S,4R)-2-amino-4-hydroxypentanedioate <-> L-Glutamate + (2R)-2-hydroxy-4-oxopentanedioate in the cytosol. L-erythro-4-Hydroxyglutamate:2-oxoglutarate aminotransferase (EC 2.6.1.1, 2.6.1.57, 2.6.1.27), encoded by AP028031_1_2245 or AP028031_1_2502 or AP028031_1_968.
- Oxaloacetate + Pretyrosine <-> L-Aspartate + Prephenate in the cytosol. L-arogenate:2-oxoglutarate aminotransferase (EC 2.6.1.1, 2.6.1.57, 2.6.1.27), encoded by AP028031_1_2245 or AP028031_1_2502 or AP028031_1_968. KEGG R01731; MetaNetX MNXR107146.

Subsystem: L-tyrosine degradation I